Achromobacter xylosoxidans GCA_014529725.1 (cristalzucsd/Achromobacter_xylosoxidans): Tyrosine metabolism
Organism: Achromobacter xylosoxidans
4 reactions and 4 genes.
The model file names no subsystems; reactions are grouped by the subsystem or pathway that their identifiers have in BiGG, VMH, KEGG or MetaCyc, so a group may be only a fragment of its pathway.

- 3-(4-Hydroxyphenyl)pyruvate + O2 -> CO2 + Homogentisate in the cytoplasm. 4 Hydroxyphenylpyruvateoxygen oxidoreductase (EC 1.13.11.27), encoded by G_MBC9905599__46__1 [MBC9905599.1].
- O2 + Homogentisate -> H+ + 4 Maleylacetoacetate in the cytoplasm. Homogentisateoxygen 1 2 oxidoreductase decyclizing (EC 1.13.11.5), encoded by G_MBC9903123__46__1 [MBC9903123.1] or G_MBC9903123__46__1 [MBC9903123.1].
- 4 Maleylacetoacetate -> 4 Fumarylacetoacetate in the cytoplasm. Maleylacetoacetate isomerase (EC 5.2.1.2), encoded by G_MBC9907835__46__1 [MBC9907835.1].
- H2O + 4 Fumarylacetoacetate -> H+ + Acetoacetate + Fumarate in the cytoplasm. Fumarylacetoacetase (EC 3.7.1.2), encoded by G_MBC9903124__46__1 [MBC9903124.1].